AGORA2 Streptococcus agalactiae FSL S3 026: Vitamin B2 metabolism
Organism: Streptococcus agalactiae FSL S3 026
13 reactions and 15 genes.

1. 3,4-Dihydroxy-2-butanone-4-phosphate synthase, EC 4.1.99.12
   D-ribulose 5-phosphate(2-) -> 3,4-dihydroxy-2-butanone 4-phosphate + Formate + H+  (cytosol)
   Genes: 876138.3.822_6.peg

2. riboflavin synthase, EC 2.5.1.9
   4-(1-D-Ribitylamino)-5-aminouracil + 3,4-dihydroxy-2-butanone 4-phosphate -> 6,7-Dimethyl-8-(1-D-ribityl)lumazine + 2 H2O + phosphate  (cytosol)
   Genes: 876138.3.823_8.peg

3. riboflavin synthase, EC 2.5.1.9
   2 6,7-Dimethyl-8-(1-D-ribityl)lumazine -> 4-(1-D-Ribitylamino)-5-aminouracil + Riboflavin  (cytosol)
   Genes: 876138.3.821_12.peg

4. Riboflavin Kinase, EC 2.7.1.26
   ATP + Riboflavin -> ADP + FMN + H+  (cytosol)
   Genes: 876138.3.1052_19_17.peg

5. FMN Adenylyltransferase, EC 2.7.7.2
   ATP + FMN + H+ -> FAD + Diphosphate  (cytosol)
   Genes: 876138.3.1052_19_17.peg

6. FMN reductase, EC 1.5.1.29
   FMN + H+ + NADH -> Reduced FMN + NAD+  (cytosol)
   Genes: WP_000673633.1

7. diaminohydroxyphosphoribosylaminopryrimidine deaminase (25drapp), EC 3.5.4.26
   2,5-Diamino-6-(ribosylamino)-4-(3H)-pyrimidinone 5-phosphate + H2O + H+ -> 5-Amino-6-(5-phosphoribosylamino)uracil + Ammonium  (cytosol)
   Genes: 876138.3.820_2_5.peg

8. 5-amino-6-(5-phosphoribosylamino)uracil reductase, EC 1.1.1.193
   5-Amino-6-(5-phosphoribosylamino)uracil + H+ + NADPH -> 5-Amino-6-(5-phosphoribitylamino)uracil + NADP+  (cytosol)
   Genes: 876138.3.820_2_5.peg

9. pyrimidine phosphatase, EC 3.1.3.-
   5-Amino-6-(5-phosphoribitylamino)uracil + H2O -> 4-(1-D-Ribitylamino)-5-aminouracil + phosphate  (cytosol)

10. GTP cyclohydrolase II, EC 3.5.4.25
   GTP + 3 H2O -> 2,5-Diamino-6-hydroxy-4-(5-phosphoribosylamino)-pyrimidine + Formate + 2 H+ + Diphosphate  (cytosol)
   Genes: 876138.3.822_6.peg

11. diaminohydroxyphosphoribosylaminopyrimidine deaminase, EC 3.5.4.26
   2,5-Diamino-6-hydroxy-4-(5-phosphoribosylamino)-pyrimidine + H2O + H+ -> 5-Amino-6-(5-phosphoribosylamino)uracil + Ammonium  (cytosol)
   Genes: SAG0012_RS0110980 and SAG0012_RS0110980

12. GTP diphosphokinase, EC 2.7.6.5
   ATP + GTP -> AMP + Guanosine 3-diphosphate 5-triphosphate + H+  (cytosol)
   Genes: SAG0012_RS0105640 or (WP_000449641.1 or SAG0012_RS0101230 or WP_000891067.1 or QOR44_RS09180 [WP_000237872.1] or WP_000061344.1 or SAG0012_RS0108405)

13. 5-Nucleotidase (dTMP), EC 3.1.3.35, 3.1.3.5, 3.1.3.89
   H2O + NMN -> phosphate + N-Ribosylnicotinamide  (cytosol)
   Genes: SAG0012_RS0104060